output_orthofinder_from_LF82 (PaulineGHG/aucomana): ethanolamine utilization
Organism: an organism or community that the file does not name
4 reactions and 6 genes.

1. acetate kinase (ACETATEKIN-RXN)
   ATP + acetate <-> ADP + acetyl phosphate  (cytosol)
   Genes: (UTI89_C2579) or (UTI89_C3550)

2. Phosphate acetyltransferase (PHOSACETYLTRANS-RXN)
   phosphate + acetyl-CoA <-> acetyl phosphate + CoA  (cytosol)
   Genes: UTI89_C2581

3. alcohol dehydrogenase, propanol-preferring (ALCOHOL-DEHYDROG-RXN)
   ethanol + NAD+ <-> acetaldehyde + NADH + H+  (cytosol)
   Genes: UTI89_C1696

4. ethanolamine ammonia-lyase (ETHAMLY-RXN)
   ethanolamine -> acetaldehyde + ammonium  (cytosol)
   Genes: (UTI89_C2774) or (UTI89_C2773)

Genes: UTI89_C2579, UTI89_C3550, UTI89_C1696, UTI89_C2774, UTI89_C2773, UTI89_C2581